Pathway: Biosynthesis of cofactors - Candidatus Megaera endosymbiont of Mesostigma viride
KEGG pathway menm01240
Organism: Candidatus Megaera endosymbiont of Mesostigma viride (Prokaryotes > Bacteria > Alphaproteobacteria > Megaera)
Genes are placed on KEGG's reference pathway by orthology. The organism may not use every step.
Class: Pathway map

## Lipoic acid biosynthesis, plants and bacteria, octanoyl-ACP => dihydrolipoyl-E2/H (module M00881, complete in this genome)
Step 1: Octanoyl-[acp] => [Lipoyl-carrier protein E2]-N6-octanoyl-L-lysine. Octanoyl-[acp] + Lipoyl-carrier protein E2 <=> [Lipoyl-carrier protein E2]-N6-octanoyl-L-lysine + Acyl-carrier protein (R12427, EC 2.3.1.181). Catalysed by lipoyl(octanoyl) transferase: lipB (LF888_02305).
Step 2: [Lipoyl-carrier protein E2]-N6-octanoyl-L-lysine => Enzyme N6-(dihydrolipoyl)lysine. [Lipoyl-carrier protein E2]-N6-octanoyl-L-lysine + [Fe-S] cluster scaffold protein carrying a [4Fe-4S]2+ cluster + 2 S-Adenosyl-L-methionine + 2 Reduced [2Fe-2S] ferredoxin + 8 H+ <=> Enzyme N6-(dihydrolipoyl)lysine + [Fe-S] cluster scaffold protein + 2 Hydrogen sulfide + 4 Fe2+ + 2 L-Methionine + 2 5'-Deoxyadenosine + 2 Oxidized [2Fe-2S] ferredoxin (R12423, EC 2.8.1.8). Catalysed by lipoyl synthase: lipA (LF888_01615).
Step 3: From the substrate of step 1: Octanoyl-[acp] => [Glycine cleavage system H]-N6-octanoyl-L-lysine. Octanoyl-[acp] + Glycine cleavage system H <=> [Glycine cleavage system H]-N6-octanoyl-L-lysine + Acyl-carrier protein (R12428, EC 2.3.1.181). Catalysed by lipoyl(octanoyl) transferase: lipB.
Step 4: [Glycine cleavage system H]-N6-octanoyl-L-lysine => Dihydrolipoylprotein. [Glycine cleavage system H]-N6-octanoyl-L-lysine + [Fe-S] cluster scaffold protein carrying a [4Fe-4S]2+ cluster + 2 S-Adenosyl-L-methionine + 2 Reduced [2Fe-2S] ferredoxin + 8 H+ <=> Dihydrolipoylprotein + [Fe-S] cluster scaffold protein + 2 Hydrogen sulfide + 4 Fe2+ + 2 L-Methionine + 2 5'-Deoxyadenosine + 2 Oxidized [2Fe-2S] ferredoxin (R12424, EC 2.8.1.8). Catalysed by lipoyl synthase: lipA.

## Pimeloyl-ACP biosynthesis, BioC-BioH pathway, malonyl-ACP => pimeloyl-ACP (module M00572, partly present)
Step 1: Malonyl-[acyl-carrier protein] => Malonyl-[acp] methyl ester. Reaction R09543. No gene is listed for this step.
Step 2: Malonyl-[acp] methyl ester => 3-Ketoglutaryl-[acp] methyl ester. Malonyl-[acp] methyl ester + Malonyl-[acyl-carrier protein] <=> 3-Ketoglutaryl-[acp] methyl ester + CO2 + Acyl-carrier protein (R10115, EC 2.3.1.179). Catalysed by 3-oxoacyl-[acyl-carrier-protein] synthase II: fabF (LF888_00895).
Step 3: 3-Ketoglutaryl-[acp] methyl ester => 3-Hydroxyglutaryl-[acp] methyl ester. 3-Ketoglutaryl-[acp] methyl ester + NADPH + H+ <=> 3-Hydroxyglutaryl-[acp] methyl ester + NADP+ (R10116, EC 1.1.1.100). Catalysed by 3-oxoacyl-[acyl-carrier protein] reductase: fabG (LF888_00885).
Step 4: 3-Hydroxyglutaryl-[acp] methyl ester => Enoylglutaryl-[acp] methyl ester. 3-Hydroxyglutaryl-[acp] methyl ester <=> Enoylglutaryl-[acp] methyl ester + H2O (R10117, EC 4.2.1.59). Catalysed by 3-hydroxyacyl-[acyl-carrier-protein] dehydratase: fabZ (LF888_03975).
Step 5: Enoylglutaryl-[acp] methyl ester => Glutaryl-[acp] methyl ester. Enoylglutaryl-[acp] methyl ester + NADPH + H+ <=> Glutaryl-[acp] methyl ester + NADP+ (R10118, EC 1.3.1.10). Catalysed by enoyl-[acyl-carrier protein] reductase I: LF888_02830.
Step 6: Glutaryl-[acp] methyl ester => 3-Ketopimeloyl-[acp] methyl ester. Glutaryl-[acp] methyl ester + Malonyl-[acyl-carrier protein] <=> 3-Ketopimeloyl-[acp] methyl ester + CO2 + Acyl-carrier protein (R10119, EC 2.3.1.179). Catalysed by 3-oxoacyl-[acyl-carrier-protein] synthase II: fabF.
Step 7: 3-Ketopimeloyl-[acp] methyl ester => 3-Hydroxypimeloyl-[acp] methyl ester. 3-Ketopimeloyl-[acp] methyl ester + NADPH + H+ <=> 3-Hydroxypimeloyl-[acp] methyl ester + NADP+ (R10120, EC 1.1.1.100). Catalysed by 3-oxoacyl-[acyl-carrier protein] reductase: fabG.
Step 8: 3-Hydroxypimeloyl-[acp] methyl ester => Enoylpimeloyl-[acp] methyl ester. 3-Hydroxypimeloyl-[acp] methyl ester <=> Enoylpimeloyl-[acp] methyl ester + H2O (R10121, EC 4.2.1.59). Catalysed by 3-hydroxyacyl-[acyl-carrier-protein] dehydratase: fabZ.
Step 9: Enoylpimeloyl-[acp] methyl ester => Pimeloyl-[acyl-carrier protein] methyl ester. Enoylpimeloyl-[acp] methyl ester + NADPH + H+ <=> Pimeloyl-[acyl-carrier protein] methyl ester + NADP+ (R10122, EC 1.3.1.10). Catalysed by enoyl-[acyl-carrier protein] reductase I: LF888_02830.
Step 10: Pimeloyl-[acyl-carrier protein] methyl ester => Pimeloyl-[acyl-carrier protein]. Reaction R09725. No gene is listed for this step.

## Ubiquinone biosynthesis, prokaryotes, chorismate (+ polyprenyl-PP) => ubiquinol (module M00117, partly present)
Step 1: Chorismate <=> 4-Hydroxybenzoate. Reaction R01302. No gene is listed for this step.
Step 2: 4-Hydroxybenzoate + all-trans-Polyprenyl diphosphate => 4-Hydroxy-3-polyprenylbenzoate. all-trans-Polyprenyl diphosphate + 4-Hydroxybenzoate <=> 4-Hydroxy-3-polyprenylbenzoate + Diphosphate (R05000, EC 2.5.1.39). Catalysed by 4-hydroxybenzoate polyprenyltransferase: LF888_04565.
Step 3: 4-Hydroxy-3-polyprenylbenzoate => 2-Polyprenylphenol. 2-Polyprenylphenol + CO2 <=> 4-Hydroxy-3-polyprenylbenzoate (R04985, EC 4.1.1.98). Catalysed by 4-hydroxy-3-polyprenylbenzoate decarboxylase: LF888_05925; flavin prenyltransferase: LF888_04555.
Step 4: 2-Polyprenylphenol => 2-Polyprenyl-6-hydroxyphenol. Reaction R08768. No gene is listed for this step.
Step 5: 2-Polyprenyl-6-hydroxyphenol => 2-Polyprenyl-6-methoxyphenol. 2-Polyprenyl-6-hydroxyphenol + S-Adenosyl-L-methionine <=> 2-Polyprenyl-6-methoxyphenol + S-Adenosyl-L-homocysteine (R08769, EC 2.1.1.222). Catalysed by 2-polyprenyl-6-hydroxyphenyl methylase / 3-demethylubiquinone-9 3-methyltransferase: ubiG (LF888_01875).
Step 6: 2-Polyprenyl-6-methoxyphenol => 2-Methoxy-6-all-trans-polyprenyl-1,4-benzoquinol. 2-Polyprenyl-6-methoxyphenol + Oxygen <=> 2-Methoxy-6-all-trans-polyprenyl-1,4-benzoquinol + H2O (R12658, EC 1.14.13.-). Catalysed by 2-octaprenyl-6-methoxyphenol hydroxylase: LF888_01005.
Step 7: 2-Methoxy-6-all-trans-polyprenyl-1,4-benzoquinol => 5-Methoxy-2-methyl-3-(all-trans-polyprenyl)benzene-1,4-diol. S-Adenosyl-L-methionine + 2-Methoxy-6-all-trans-polyprenyl-1,4-benzoquinol <=> S-Adenosyl-L-homocysteine + 5-Methoxy-2-methyl-3-(all-trans-polyprenyl)benzene-1,4-diol (R09737, EC 2.1.1.201). Catalysed by demethylmenaquinone methyltransferase / 2-methoxy-6-polyprenyl-1,4-benzoquinol methylase: ubiE (LF888_03660).
Step 8: 5-Methoxy-2-methyl-3-(all-trans-polyprenyl)benzene-1,4-diol => 3-Demethylubiquinol. 5-Methoxy-2-methyl-3-(all-trans-polyprenyl)benzene-1,4-diol + Reduced acceptor + Oxygen <=> 3-Demethylubiquinol + Acceptor + H2O (R12067, EC 1.14.99.60). Catalysed by 3-demethoxyubiquinol 3-hydroxylase: LF888_06280.
Step 9: 3-Demethylubiquinol => Ubiquinol. S-Adenosyl-L-methionine + 3-Demethylubiquinol <=> S-Adenosyl-L-homocysteine + Ubiquinol (R12657, EC 2.1.1.64). Catalysed by 2-polyprenyl-6-hydroxyphenyl methylase / 3-demethylubiquinone-9 3-methyltransferase: ubiG.

## Heme biosynthesis, plants and bacteria, glutamate => heme (module M00121, partly present)
Step 1: L-Glutamate => L-Glutamyl-tRNA(Glu). tRNA(Glu) + L-Glutamate + ATP <=> L-Glutamyl-tRNA(Glu) + Diphosphate + AMP (R05578, EC 6.1.1.17). Catalysed by glutamyl-tRNA synthetase: gltX (LF888_00590), gltX (LF888_01185).
Step 2: L-Glutamyl-tRNA(Glu) => (S)-4-Amino-5-oxopentanoate. Reaction R04109. No gene is listed for this step.
Step 3: (S)-4-Amino-5-oxopentanoate => 5-Aminolevulinate. Reaction R02272. No gene is listed for this step.
Step 4: 5-Aminolevulinate => Porphobilinogen. 2 5-Aminolevulinate <=> Porphobilinogen + 2 H2O (R00036, EC 4.2.1.24). Catalysed by porphobilinogen synthase: hemB (LF888_04175).
Step 5: Porphobilinogen => Hydroxymethylbilane. 4 Porphobilinogen + H2O <=> Hydroxymethylbilane + 4 Ammonia (R00084, EC 2.5.1.61). Catalysed by hydroxymethylbilane synthase: hemC (LF888_01995).
Step 6: Hydroxymethylbilane => Uroporphyrinogen III. Reaction R03165. No gene is listed for this step.
Step 7: Uroporphyrinogen III => Coproporphyrinogen III. Uroporphyrinogen III <=> Coproporphyrinogen III + 4 CO2 (R03197, EC 4.1.1.37). Catalysed by uroporphyrinogen decarboxylase: hemE (LF888_04830).
Step 8: Coproporphyrinogen III => Protoporphyrinogen IX. Coproporphyrinogen III + Oxygen <=> Protoporphyrinogen IX + 2 CO2 + 2 H2O (R03220, EC 1.3.3.3). Catalysed by coproporphyrinogen III oxidase: hemF (LF888_04915).
Step 9: Protoporphyrinogen IX => Protoporphyrin. Protoporphyrinogen IX + 3 Acceptor <=> Protoporphyrin + 3 Reduced acceptor (R12605, EC 1.3.99.-). Catalysed by protoporphyrinogen IX oxidase: hemJ (LF888_04840).
Step 10: Protoporphyrin => Heme. Protoporphyrin + Fe2+ <=> Heme + 2 H+ (R00310, EC 4.98.1.1). Catalysed by protoporphyrin/coproporphyrin ferrochelatase: hemH (LF888_04835).

## Tetrahydrofolate biosynthesis, mediated by ribA and trpF, GTP => THF (module M00840, partly present)
Step 1: GTP => 2,5-Diamino-6-(5-phospho-D-ribosylamino)pyrimidin-4(3H)-one. Reaction R00425. No gene is listed for this step.
Step 2: 2,5-Diamino-6-(5-phospho-D-ribosylamino)pyrimidin-4(3H)-one => Dihydroneopterin phosphate. Reaction R11072. No gene is listed for this step.
Step 3: Dihydroneopterin phosphate => 7,8-Dihydroneopterin. Reaction R04621. No gene is listed for this step.
Step 4: 7,8-Dihydroneopterin => 6-(Hydroxymethyl)-7,8-dihydropterin. 7,8-Dihydroneopterin <=> Glycolaldehyde + 6-(Hydroxymethyl)-7,8-dihydropterin (R03504, EC 4.1.2.25). Catalysed by 7,8-dihydroneopterin aldolase/epimerase/oxygenase: LF888_03260.
Step 5: 6-(Hydroxymethyl)-7,8-dihydropterin => 6-Hydroxymethyl-7,8-dihydropterin diphosphate. ATP + 6-(Hydroxymethyl)-7,8-dihydropterin <=> AMP + 6-Hydroxymethyl-7,8-dihydropterin diphosphate (R03503, EC 2.7.6.3). Catalysed by 2-amino-4-hydroxy-6-hydroxymethyldihydropteridine diphosphokinase / dihydropteroate synthase: folP (LF888_03255).
Step 6: From the product of step 4: 6-(Hydroxymethyl)-7,8-dihydropterin => Dihydropteroate. 6-(Hydroxymethyl)-7,8-dihydropterin + 4-Aminobenzoate <=> Dihydropteroate + H2O (R03066, EC 2.5.1.15). Catalysed by 2-amino-4-hydroxy-6-hydroxymethyldihydropteridine diphosphokinase / dihydropteroate synthase: folP.
Step 7: From the product of step 5: 6-Hydroxymethyl-7,8-dihydropterin diphosphate => Dihydropteroate. 6-Hydroxymethyl-7,8-dihydropterin diphosphate + 4-Aminobenzoate <=> Diphosphate + Dihydropteroate (R03067, EC 2.5.1.15). Catalysed by 2-amino-4-hydroxy-6-hydroxymethyldihydropteridine diphosphokinase / dihydropteroate synthase: folP.
Step 8: Dihydropteroate => Dihydrofolate. ATP + Dihydropteroate + L-Glutamate <=> ADP + Orthophosphate + Dihydrofolate (R02237, EC 6.3.2.12, 6.3.2.17). Catalysed by dihydrofolate synthase / folylpolyglutamate synthase: LF888_02715.
Step 9: Dihydrofolate <=> Tetrahydrofolate. Tetrahydrofolate + NAD+ <=> Dihydrofolate + NADH + H+ (R00936, EC 1.5.1.3). Catalysed by dihydrofolate reductase: LF888_03250. Alternatively: Tetrahydrofolate + NADP+ <=> Dihydrofolate + NADPH + H+ (R00939, EC 1.5.1.3). Catalysed by dihydrofolate reductase: LF888_03250.

## Pyrimidine ribonucleotide biosynthesis, UMP => UDP/UTP,CDP/CTP (module M00052, partly present)
Step 1: UMP <=> UDP. ATP + UMP <=> ADP + UDP (R00158, EC 2.7.4.22). Catalysed by uridylate kinase: pyrH (LF888_06220).
Step 2: UDP <=> UTP. ATP + UDP <=> ADP + UTP (R00156, EC 2.7.4.6). Catalysed by nucleoside-diphosphate kinase: ndk (LF888_05020).
Step 3: UTP => CTP. Reaction R00571 or R00573. No gene is listed for this step.
Step 4: CTP <=> CDP. ATP + CDP <=> ADP + CTP (R00570, EC 2.7.4.6). Catalysed by nucleoside-diphosphate kinase: ndk.

## C1-unit interconversion, prokaryotes (module M00140, partly present)
Step 1: Tetrahydrofolate => 5,10-Methylenetetrahydrofolate. 5,10-Methylenetetrahydrofolate + Glycine + H2O <=> Tetrahydrofolate + L-Serine (R00945, EC 2.1.2.1). Catalysed by glycine hydroxymethyltransferase: LF888_02460.
Step 2: 5,10-Methylenetetrahydrofolate <=> 5,10-Methenyltetrahydrofolate. 5,10-Methylenetetrahydrofolate + NADP+ <=> 5,10-Methenyltetrahydrofolate + NADPH (R01220, EC 1.5.1.5). Catalysed by methylenetetrahydrofolate dehydrogenase (NADP+) / methenyltetrahydrofolate cyclohydrolase: LF888_01200.
Step 3: 5,10-Methenyltetrahydrofolate <=> 10-Formyltetrahydrofolate. 5,10-Methenyltetrahydrofolate + H2O <=> 10-Formyltetrahydrofolate + H+ (R01655, EC 3.5.4.9). Catalysed by methylenetetrahydrofolate dehydrogenase (NADP+) / methenyltetrahydrofolate cyclohydrolase: LF888_01200.
Step 4: 10-Formyltetrahydrofolate => Tetrahydrofolate. Reaction R00943. No gene is listed for this step.

## Adenine ribonucleotide biosynthesis, IMP => ADP,ATP (module M00049, partly present)
Step 1: IMP => N6-(1,2-Dicarboxyethyl)-AMP. Reaction R01135. No gene is listed for this step.
Step 2: N6-(1,2-Dicarboxyethyl)-AMP => AMP. Reaction R01083. No gene is listed for this step.
Step 3: AMP => ADP. ATP + AMP <=> 2 ADP (R00127, EC 2.7.4.3). Catalysed by adenylate kinase: LF888_03475.
Step 4: ADP => ATP. ATP + NDP <=> ADP + Nucleoside triphosphate (R00331, EC 2.7.4.6). Catalysed by nucleoside-diphosphate kinase: ndk.

## Further reactions
  Demethylmenaquinol => Menaquinol. Demethylmenaquinol + S-Adenosyl-L-methionine <=> Menaquinol + S-Adenosyl-L-homocysteine (R09736, EC 2.1.1.163). Catalysed by demethylmenaquinone methyltransferase / 2-methoxy-6-polyprenyl-1,4-benzoquinol methylase: ubiE.
  Coproporphyrin III => Fe-coproporphyrin III. Fe-coproporphyrin III + 2 H+ <=> Coproporphyrin III + Fe2+ (R11329, EC 4.99.1.9). Catalysed by protoporphyrin/coproporphyrin ferrochelatase: hemH.
  Glycine => 5-Aminolevulinate. Succinyl-CoA + Glycine <=> 5-Aminolevulinate + CoA + CO2 (R00830, EC 2.3.1.37). Catalysed by 5-aminolevulinate synthase: hemA (LF888_01840).
  UDP-glucose => UDP-glucuronate. UDP-glucose + H2O + 2 NAD+ <=> UDP-glucuronate + 2 NADH + 2 H+ (R00286, EC 1.1.1.22). Catalysed by UDPglucose 6-dehydrogenase: LF888_03690.
  Pantetheine 4'-phosphate => Dephospho-CoA. ATP + Pantetheine 4'-phosphate <=> Diphosphate + Dephospho-CoA (R03035, EC 2.7.7.3). Catalysed by pantetheine-phosphate adenylyltransferase: coaD (LF888_01065).
  L-Valine <=> 3-Methyl-2-oxobutanoic acid. L-Valine + 2-Oxoglutarate <=> 3-Methyl-2-oxobutanoic acid + L-Glutamate (R01214, EC 2.6.1.42). Catalysed by branched-chain amino acid aminotransferase: LF888_01730.
  Dephospho-CoA => CoA. ATP + Dephospho-CoA <=> ADP + CoA (R00130, EC 2.7.1.24). Catalysed by dephospho-CoA kinase: coaE (LF888_04820).
  Heme => Heme O. Heme + H2O + trans,trans-Farnesyl diphosphate <=> Heme O + Diphosphate (R07411, EC 2.5.1.141). Catalysed by heme o synthase: cyoE (LF888_02915).
  Heme O => Heme A. Heme O + H2O + 2 Acceptor <=> Heme A + 2 Reduced acceptor (R07412, EC 1.17.99.9). Catalysed by heme a synthase: LF888_02250.
  GTP => 7,8-Dihydroneopterin 3'-triphosphate. GTP + H2O <=> 7,8-Dihydroneopterin 3'-triphosphate + Formate (R00424, EC 3.5.4.16). Catalysed by GTP cyclohydrolase IA: folE (LF888_03790).
  7,8-Dihydroneopterin 3'-triphosphate => 6-Pyruvoyltetrahydropterin. 7,8-Dihydroneopterin 3'-triphosphate <=> 6-Pyruvoyltetrahydropterin + Triphosphate (R04286, EC 4.2.3.12). Catalysed by 6-pyruvoyltetrahydropterin/6-carboxytetrahydropterin synthase: LF888_01935.
  NAD+ => NADP+. ATP + NAD+ <=> ADP + NADP+ (R00104, EC 2.7.1.23). Catalysed by NAD+ kinase: LF888_03620.
  Dihydrofolate <=> Folate. Dihydrofolate + NAD+ <=> Folate + NADH + H+ (R02235, EC 1.5.1.3). Catalysed by dihydrofolate reductase: LF888_03250.
  Folate => Tetrahydrofolate. Tetrahydrofolate + 2 NAD+ <=> Folate + 2 NADH + 2 H+ (R00937, EC 1.5.1.3). Catalysed by dihydrofolate reductase: LF888_03250.
  Tetrahydrofolate <=> THF-L-glutamate. ATP + Tetrahydrofolate + L-Glutamate <=> ADP + Orthophosphate + THF-L-glutamate (R00942, EC 6.3.2.17). Catalysed by dihydrofolate synthase / folylpolyglutamate synthase: LF888_02715.
  Folate => Tetrahydrofolate. Tetrahydrofolate + 2 NADP+ <=> Folate + 2 NADPH + 2 H+ (R00940, EC 1.5.1.3). Catalysed by dihydrofolate reductase: LF888_03250.
  Dihydrofolate <=> Folate. Dihydrofolate + NADP+ <=> Folate + NADPH + H+ (R02236, EC 1.5.1.3). Catalysed by dihydrofolate reductase: LF888_03250.
  Enzyme N6-(dihydrolipoyl)lysine <=> Enzyme N6-(lipoyl)lysine. Enzyme N6-(dihydrolipoyl)lysine + NAD+ <=> Enzyme N6-(lipoyl)lysine + NADH + H+ (R07618, EC 1.8.1.4). Catalysed by dihydrolipoyl dehydrogenase: lpdA (LF888_01170), lpdA (LF888_02520).
  3-(4-Hydroxyphenyl)pyruvate => Homogentisate. 3-(4-Hydroxyphenyl)pyruvate + Oxygen <=> Homogentisate + CO2 (R02521, EC 1.13.11.27). Catalysed by 4-hydroxyphenylpyruvate dioxygenase: hppD (LF888_00455).
  L-Cysteine => [Enzyme]-S-sulfanylcysteine. [Enzyme]-cysteine + L-Cysteine <=> [Enzyme]-S-sulfanylcysteine + L-Alanine (R07460, EC 2.8.1.7). Catalysed by cysteine desulfurase: LF888_03830, LF888_03835.
  7,8-Dihydrobiopterin => Tetrahydrobiopterin. Tetrahydrobiopterin + NADP+ <=> 7,8-Dihydrobiopterin + NADPH + H+ (R11765, EC 1.5.1.3). Catalysed by dihydrofolate reductase: LF888_03250.
  THF-polyglutamate <=> THF-polyglutamate. ATP + THF-polyglutamate(n) + L-Glutamate <=> ADP + Orthophosphate + THF-polyglutamate(n+1) (R04241, EC 6.3.2.17). Catalysed by dihydrofolate synthase / folylpolyglutamate synthase: LF888_02715.

## Modules complete in this genome
  Lipoic acid biosynthesis, plants and bacteria, octanoyl-ACP => dihydrolipoyl-E2/H (M00881)
